Carbohydrates in Bacillus subtilis subsp. subtilis str. 168 (part 3 of 3)
Subsystem of Model Exported from COBRA Toolbox (felipeg210303/GEMcompare), a genome-scale metabolic model of Bacillus subtilis subsp. subtilis str. 168. It holds 242 reactions and 233 genes.

- Acetoin|2-Acetoin|3-Hydroxybutan-2-one|3-Hydroxy-2-butanone|Dimethylketol|acetoin|2-acetoin|ACTN|(R)-Acetoin|(R)-2-Acetoin|(R)-3-Hydroxy-2-butanone|(R)-Dimethylketol|(R)-3-Hydroxybutan-2-one <=> (S)-acetoin in the unknown or cytosol or extracellular. (R)-Acetoin racemase, no gene assigned.
- Acetoin|2-Acetoin|3-Hydroxybutan-2-one|3-Hydroxy-2-butanone|Dimethylketol|acetoin|2-acetoin|ACTN|(R)-Acetoin|(R)-2-Acetoin|(R)-3-Hydroxy-2-butanone|(R)-Dimethylketol|(R)-3-Hydroxybutan-2-one + CoA|Coenzyme A|CoA-SH|CoenzymeA|coA|coenzyme a + NAD+|NAD|Nicotinamide adenine dinucleotide|DPN|Diphosphopyridine nucleotide|Nadide|Nicotinamideadeninedinucleotide|nad => Acetaldehyde|Ethanal|acetaldehyde|AALD + Acetyl-CoA|Acetyl coenzyme A|acetyl-coA|acetyl-CoA|acetyl-coa + H+|h+ + NADH|DPNH|Nicotinamide adenine dinucleotide - reduced|Nicotinamideadeninedinucleotide-reduced|nadh in the unknown or cytosol or extracellular. Dihydrolipoamide dehydrogenase of acetoin dehydrogenase (EC 1.8.1.4);Acetoin dehydrogenase E1 component alpha-subunit (EC 1.2.4.-)(BSU08060);Acetoin dehydrogenase E1 component beta-subunit (EC 1.2.4.-)(BSU08070);Dihydrolipoamide acetyltransferase component (E2) of acetoin dehydrogenase complex (EC 2.3.1.-)(BSU08080) (EC 2.3.1.190), encoded by acoA [BSU08060] and acoB [BSU08070] and acoC [BSU08080] and acoL [BSU08090].
- Acetyl-CoA|Acetyl coenzyme A|acetyl-coA|acetyl-CoA|acetyl-coa + N-Hydroxyarylamine|Hydroxylaminobenzene|(Hydroxyamino)benzene => CoA|Coenzyme A|CoA-SH|CoenzymeA|coA|coenzyme a + N-Acetoxyarylamine in the unknown or cytosol or extracellular. N-hydroxyarylamine O-acetyltransferase (EC 2.3.1.118), encoded by yvcN [BSU34730].
- 2-Acetolactate|(S)-2-Acetolactate|(S)-2-Hydroxy-2-methyl-3-oxobutanoate|S-2-Acetolactate|2-acetolactate|ALCTT|2-aceto-lactate + H+|h+ => Acetoin|2-Acetoin|3-Hydroxybutan-2-one|3-Hydroxy-2-butanone|Dimethylketol|acetoin|2-acetoin|ACTN|(R)-Acetoin|(R)-2-Acetoin|(R)-3-Hydroxy-2-butanone|(R)-Dimethylketol|(R)-3-Hydroxybutan-2-one + CO2|Carbon dioxide|co2 in the unknown or cytosol or extracellular. Alpha-acetolactate decarboxylase (EC 4.1.1.5), encoded by alsD [BSU36000].
- Butanal|Butyraldehyde + H+|h+ + NADH|DPNH|Nicotinamide adenine dinucleotide - reduced|Nicotinamideadeninedinucleotide-reduced|nadh <=> 1-Butanol|n-Butanol + NAD+|NAD|Nicotinamide adenine dinucleotide|DPN|Diphosphopyridine nucleotide|Nadide|Nicotinamideadeninedinucleotide|nad in the unknown or cytosol or extracellular. NADh-dependent butanol dehydrogenase B (EC 1.1.1.-);NADh-dependent butanol dehydrogenase A (EC 1.1.1.-)(BSU31370), encoded by bdhK [BSU31360] and bdhJ [BSU31370].
- (S)-Malate|L-Malate|L-Apple acid|L-Malic acid|L-2-Hydroxybutanedioic acid|(S)-malate|MALA|Malate|Malic acid|2-Hydroxybutanedioic acid|malate + NAD+|NAD|Nicotinamide adenine dinucleotide|DPN|Diphosphopyridine nucleotide|Nadide|Nicotinamideadeninedinucleotide|nad => CO2|Carbon dioxide|co2 + NADH|DPNH|Nicotinamide adenine dinucleotide - reduced|Nicotinamideadeninedinucleotide-reduced|nadh + Pyruvate|Pyruvic acid|2-Oxopropanoate|2-Oxopropanoic acid|Pyroracemic acid|pyruvate in the unknown or cytosol or extracellular. NAD-dependent malic enzyme (EC 1.1.1.38);Malolactic enzyme (EC 1.-.-.-)(BSU23550), encoded by mleA [BSU23550] or maeC [BSU29880] or maeA [BSU37050].
- H2O|Water|HO-|OH-|h2o + Imidazole-4-acetaldehyde|Imidazole acetaldehyde + NAD+|NAD|Nicotinamide adenine dinucleotide|DPN|Diphosphopyridine nucleotide|Nadide|Nicotinamideadeninedinucleotide|nad <=> 2 H+|h+ + Imidazole-4-acetate|Imidazoleacetic acid|4-Imidazoleacetate + NADH|DPNH|Nicotinamide adenine dinucleotide - reduced|Nicotinamideadeninedinucleotide-reduced|nadh in the unknown or cytosol or extracellular. Aldehyde dehydrogenase (EC 1.2.1.3), encoded by vdhT [BSU07350] or ywdH [BSU37960] or aldX [BSU39860] or aldY [BSU38830] or dhaS [BSU19310].
- (S)-3-Hydroxydodecanoyl-CoA + NAD+|NAD|Nicotinamide adenine dinucleotide|DPN|Diphosphopyridine nucleotide|Nadide|Nicotinamideadeninedinucleotide|nad <=> 3-Oxododecanoyl-CoA|3-oxododecanoyl-coa + H+|h+ + NADH|DPNH|Nicotinamide adenine dinucleotide - reduced|Nicotinamideadeninedinucleotide-reduced|nadh in the unknown or cytosol or extracellular. 3-hydroxyacyl-CoA dehydrogenase (EC 1.1.1.35)|Enoyl-CoA hydratase [isoleucine degradation] (EC 4.2.1.17), encoded by fadN [BSU32840].
- Chloroacetic acid|Chloroethanoic acid + H2O|Water|HO-|OH-|h2o <=> Chloride|HCl|Cl-|Chloride ion|Hydrochloric acid|Hydrogen chloride|Hydrochloride + Glycolate|Glycolic acid|Hydroxyacetic acid|glycolate + H+|h+ in the unknown or cytosol or extracellular. 2-haloalkanoic acid dehalogenase (EC 3.8.1.2), encoded by ysaA [BSU28940].
- Glycolate|Glycolic acid|Hydroxyacetic acid|glycolate + Oxygen|O2|o2|dioxygen => Glyoxylate|Glyoxalate|Glyoxylic acid|glyoxylate + H2O2|Hydrogen peroxide|Oxydol|Hydrogenperoxide|h2o2 in the unknown or cytosol or extracellular. Glycolate dehydrogenase (EC 1.1.99.14), subunit GlcD;Similar to glycolate dehydrogenase iron-sulfur subunit GlcF(BSU28690), encoded by glcD [BSU28680] and glcF [BSU28690].
- 2 H2O2|Hydrogen peroxide|Oxydol|Hydrogenperoxide|h2o2 => 2 H2O|Water|HO-|OH-|h2o + Oxygen|O2|o2|dioxygen in the unknown or cytosol or extracellular. Catalase (EC 1.11.1.6), encoded by katX [BSU38630] or katE [BSU39050] or katA [BSU08820].
- H2O|Water|HO-|OH-|h2o + Oxaloacetate|Oxalacetic acid|Oxaloacetic acid|2-Oxobutanedioic acid|Oxosuccinic acid|keto-Oxaloacetate|oxaloacetate + Propanoyl-CoA|Propionyl-CoA|Propionyl coenzyme A|propionyl-CoA|propionyl-coa => 2-Methylcitrate|2-Hydroxybutane-1,2,3-tricarboxylate|(2R,3S)-2-Hydroxybutane-1,2,3-tricarboxylate|2-methyl-citrate|2-methylcitrate + CoA|Coenzyme A|CoA-SH|CoenzymeA|coA|coenzyme a + H+|h+ in the unknown or cytosol or extracellular. 2-methylcitrate synthase (EC 2.3.3.5), encoded by mmgD [BSU24140].
- 2-Methylcitrate|2-Hydroxybutane-1,2,3-tricarboxylate|(2R,3S)-2-Hydroxybutane-1,2,3-tricarboxylate|2-methyl-citrate|2-methylcitrate <=> (Z)-But-2-ene-1,2,3-tricarboxylate|2-methyl-cis-aconitase|cis-2-Methylaconitate + H2O|Water|HO-|OH-|h2o in the unknown or cytosol or extracellular. 2-methylcitrate dehydratase (EC 4.2.1.79), encoded by mmgE [BSU24130].
- (2S,3R)-3-Hydroxybutane-1,2,3-tricarboxylate|Methylisocitrate|Methylisocitric acid|methylisocitrate|(2S,3R)-3-hydroxybutane-1,2,3-tricarboxylate <=> (Z)-But-2-ene-1,2,3-tricarboxylate|2-methyl-cis-aconitase|cis-2-Methylaconitate + H2O|Water|HO-|OH-|h2o in the unknown or cytosol or extracellular. 2-methylisocitrate dehydratase (EC 4.2.1.99)|Aconitate hydratase (EC 4.2.1.3), encoded by citB [BSU18000].
- Fumarate|Fumaric acid|trans-Butenedioic acid|fumarate + H2O|Water|HO-|OH-|h2o <=> (S)-Malate|L-Malate|L-Apple acid|L-Malic acid|L-2-Hydroxybutanedioic acid|(S)-malate|MALA|Malate|Malic acid|2-Hydroxybutanedioic acid|malate in the unknown or cytosol or extracellular. Fumarate hydratase class II (EC 4.2.1.2), encoded by fumC [BSU33040].
- H2O|Water|HO-|OH-|h2o + Raffinose|Melitose|Melitriose|Gossypose|6G-alpha-D-galactosylsucrose <=> D-Galactose|D-galactose|GALC + Sucrose|Cane sugar|Saccharose|1-alpha-D-Glucopyranosyl-2-beta-D-fructofuranoside|sucrose|SUCR in the unknown or cytosol or extracellular. Alpha-galactosidase (EC 3.2.1.22), encoded by melA [BSU30300].
- ATP|Adenosine 5'-triphosphate|atp + D-Galactose|D-galactose|GALC => ADP|Adenosine 5'-diphosphate|adp + alpha-D-Galactose 1-phosphate|alpha-D-Galactopyranose 1-phosphate|alpha-D-Galactose1-phosphate|alpha-D-galactose-1-phosphate|alpha-D-galactose 1-phosphate in the unknown or cytosol or extracellular. Galactokinase (EC 2.7.1.6), encoded by galK [BSU38200].
- H2O|Water|HO-|OH-|h2o + Stachyose <=> D-Galactose|D-galactose|GALC + Raffinose|Melitose|Melitriose|Gossypose|6G-alpha-D-galactosylsucrose in the unknown or cytosol or extracellular. Alpha-galactosidase (EC 3.2.1.22), encoded by melA [BSU30300].
- D-Gal alpha 1->6D-Gal alpha 1->6D-Glucose|D-Gal-alpha1->6D-Gal-alpha1->6D-Glucose|Manninotriose + H2O|Water|HO-|OH-|h2o <=> D-Galactose|D-galactose|GALC + Melibiose|6-O-(alpha-D-Galactopyranosyl)-D-glucopyranose|D-Gal-alpha1->6D-Glucose|D-Gal-alpha-1->6D-Glucose in the unknown or cytosol or extracellular. Alpha-galactosidase (EC 3.2.1.22), encoded by melA [BSU30300].
- Sucrose|Cane sugar|Saccharose|1-alpha-D-Glucopyranosyl-2-beta-D-fructofuranoside|sucrose|SUCR <=> Palatinose|6-O-alpha-D-Glucopyranosyl-D-fructofuranose in the unknown or cytosol or extracellular. Sucrose glucosylmutase, no gene assigned.
- H2O|Water|HO-|OH-|h2o + Inositol 1-phosphate|myo-Inositol 1-phosphate|1D-myo-Inositol 1-phosphate|D-myo-Inositol 1-phosphate|1D-myo-Inositol 1-monophosphate => H+|h+ + myo-Inositol|D-myo-Inositol|1D-myo-Inositol|L-myo-Inositol|1L-myo-Inositol|meso-Inositol|Inositol|Dambose|Cyclohexitol|Meat sugar|Bios I|L-Inositol|(-)-Inositol|inositol + Orthophosphate|Phosphate|Phosphoric acid|Orthophosphoric acid|phosphate|pi in the unknown or cytosol or extracellular. Myo-inositol-1(or 4)-monophosphatase (EC 3.1.3.25), encoded by suhB [BSU14670].
- Galactitol 1-phosphate|D-Galactitol 1-phosphate|L-Galactitol 6-phosphate + NAD+|NAD|Nicotinamide adenine dinucleotide|DPN|Diphosphopyridine nucleotide|Nadide|Nicotinamideadeninedinucleotide|nad <=> H+|h+ + NADH|DPNH|Nicotinamide adenine dinucleotide - reduced|Nicotinamideadeninedinucleotide-reduced|nadh + D-Tagatose 6-phosphate|D-tagatose 6-phosphate in the unknown or cytosol or extracellular. Galactitol-1-phosphate:NAD oxidoreductase, no gene assigned.
- NAD+|NAD|Nicotinamide adenine dinucleotide|DPN|Diphosphopyridine nucleotide|Nadide|Nicotinamideadeninedinucleotide|nad + (R,R)-Tartaric acid|(R,R)-Tartrate|L-Tartaric acid|Tartaric acid|Tartrate|2,3-Dihydroxybutanedioic acid|(2R,3R)-Tartaric acid|(+)-Tartaric acid|L-tartrate|(S,S)-Tartaric acid|(S,S)-Tartrate|D-Tartrate|D-Tartaric acid|(2S,3S)-Tartaric acid|(-)-Tartaric acid|L-tartarate <=> H+|h+ + NADH|DPNH|Nicotinamide adenine dinucleotide - reduced|Nicotinamideadeninedinucleotide-reduced|nadh + 2-Hydroxy-3-oxosuccinate|Oxaloglycolate in the unknown or cytosol or extracellular. D-malic enzyme (EC 1.1.1.83)|Tartrate decarboxylase (EC 4.1.1.73)|Tartrate dehydrogenase (EC 1.1.1.93), encoded by ycsA [BSU04000].
- (3S)-3-Hydroxyadipyl-CoA + NAD+|NAD|Nicotinamide adenine dinucleotide|DPN|Diphosphopyridine nucleotide|Nadide|Nicotinamideadeninedinucleotide|nad <=> H+|h+ + NADH|DPNH|Nicotinamide adenine dinucleotide - reduced|Nicotinamideadeninedinucleotide-reduced|nadh + 3-Oxoadipyl-CoA in the unknown or cytosol or extracellular. 3-hydroxyacyl-CoA dehydrogenase (EC 1.1.1.35)|Enoyl-CoA hydratase [isoleucine degradation] (EC 4.2.1.17), encoded by fadN [BSU32840].
- NADP+|NADP|Nicotinamide adenine dinucleotide phosphate|beta-Nicotinamide adenine dinucleotide phosphate|TPN|Triphosphopyridine nucleotide|Nicotinamide adenine dinucleotide phosphate -|Nicotinamideadeninedinucleotidephosphate|nadp + D-Sorbitol|D-Glucitol|L-Gulitol|Sorbitol|D-sorbitol <=> H+|h+ + NADPH|TPNH|Nicotinamide adenine dinucleotide phosphate - reduced|Nicotinamideadeninedinucleotidephosphate-reduced|nadph + L-Sorbose|L-xylo-Hexulose in the unknown or cytosol or extracellular. D-glucitol:NADP+ oxidoreductase, no gene assigned.
- ATP|Adenosine 5'-triphosphate|atp + H+|h+ + Lipoate|Lipoic acid|alpha-Lipoic acid|Thioctic acid => Lipoyl-AMP + Pyrophosphate|Pyrophosphoric acid|Diphosphate|PPi|diphosphate|pyrophosphate in the unknown or cytosol or extracellular. Lipoate-protein ligase A, encoded by lipM [BSU24530].
- NAD+|NAD|Nicotinamide adenine dinucleotide|DPN|Diphosphopyridine nucleotide|Nadide|Nicotinamideadeninedinucleotide|nad + Scyllo-inositol <=> 2,4,6/3,5-Pentahydroxycyclohexanone|scyllo-Inosose|2-Inosose|2-inosose + H+|h+ + NADH|DPNH|Nicotinamide adenine dinucleotide - reduced|Nicotinamideadeninedinucleotide-reduced|nadh in the unknown or cytosol or extracellular. scyllo-inositol:NAD+ oxidoreductase, encoded by iolX [BSU10850] or iolW [BSU33530].
- 1-keto-D-chiro-inositol <=> 2,4,6/3,5-Pentahydroxycyclohexanone|scyllo-Inosose|2-Inosose|2-inosose in the unknown or cytosol or extracellular. 2,4,6/3,5-pentahydroxycyclohexanone 2-isomerase, encoded by iolI [BSU39680].
- 2-Oxobutanoate|2-Ketobutyric acid|2-Oxobutyric acid|2-Oxobutyrate|2-Oxobutanoic acid|alpha-Ketobutyric acid|alpha-Ketobutyrate|2-oxobutanoate + 2 H+|h+ + 0.5 Oxygen|O2|o2|dioxygen + Orthophosphate|Phosphate|Phosphoric acid|Orthophosphoric acid|phosphate|pi => CO2|Carbon dioxide|co2 + H2O|Water|HO-|OH-|h2o + Propanoyl phosphate|Propionyl phosphate in the unknown or cytosol or extracellular. rxn00734, no gene assigned.
- H2O|Water|HO-|OH-|h2o + myo-Inositol 4-phosphate|D-myo-Inositol 4-phosphate|1D-myo-Inositol 4-phosphate|1D-myo-Inositol 4-monophosphate|Inositol 4-phosphate => H+|h+ + myo-Inositol|D-myo-Inositol|1D-myo-Inositol|L-myo-Inositol|1L-myo-Inositol|meso-Inositol|Inositol|Dambose|Cyclohexitol|Meat sugar|Bios I|L-Inositol|(-)-Inositol|inositol + Orthophosphate|Phosphate|Phosphoric acid|Orthophosphoric acid|phosphate|pi in the unknown or cytosol or extracellular. Myo-inositol-1(or 4)-monophosphatase (EC 3.1.3.25), encoded by suhB [BSU14670].
- 1D-myo-Inositol 3-phosphate|D-myo-Inositol 3-phosphate|myo-Inositol 3-phosphate|Inositol 3-phosphate|1D-myo-Inositol 3-monophosphate|D-myo-Inositol 3-monophosphate|myo-Inositol 3-monophosphate|Inositol 3-monophosphate|1L-myo-Inositol 1-phosphate|L-myo-Inositol 1-phosphate + H2O|Water|HO-|OH-|h2o => H+|h+ + myo-Inositol|D-myo-Inositol|1D-myo-Inositol|L-myo-Inositol|1L-myo-Inositol|meso-Inositol|Inositol|Dambose|Cyclohexitol|Meat sugar|Bios I|L-Inositol|(-)-Inositol|inositol + Orthophosphate|Phosphate|Phosphoric acid|Orthophosphoric acid|phosphate|pi in the unknown or cytosol or extracellular. Myo-inositol-1(or 4)-monophosphatase (EC 3.1.3.25), encoded by suhB [BSU14670].
- 2-Phosphoglycolate|Phosphoglycolic acid|2-phosphoglycolate + H2O|Water|HO-|OH-|h2o => Glycolate|Glycolic acid|Hydroxyacetic acid|glycolate + H+|h+ + Orthophosphate|Phosphate|Phosphoric acid|Orthophosphoric acid|phosphate|pi in the unknown or cytosol or extracellular. 2-Phosphoglycolate phosphohydrolase, no gene assigned.
- 3-Phospho-D-glyceroyl phosphate|1,3-Bisphospho-D-glycerate|(R)-2-Hydroxy-3-(phosphonooxy)-1-monoanhydride with phosphoric propanoic acid|3-Phospho-D-glyceroylphosphate|3-phospho-D-glyceroyl phosphate|3-phospho-d-glyceroyl-phosphate + H2O|Water|HO-|OH-|h2o => 3-Phospho-D-glycerate|D-Glycerate 3-phosphate|3-Phospho-(R)-glycerate|3-phospho-D-glycerate|Glycerate 3-phosphate|3-Phosphoglycerate|3-Phospho-DL-glycerate|DL-Glycerate 3-phosphate|3-phosphoglycerate + 2 H+|h+ + Orthophosphate|Phosphate|Phosphoric acid|Orthophosphoric acid|phosphate|pi in the unknown or cytosol or extracellular. Acylphosphate phosphohydrolase (EC 3.6.1.7), putative, encoded by acyP [BSU07640].
- H2O|Water|HO-|OH-|h2o + (R)-S-Lactoylglutathione => Glutathione|Reduced glutathione|5-L-Glutamyl-L-cysteinylglycine|N-(N-gamma-L-Glutamyl-L-cysteinyl)glycine|gamma-L-Glutamyl-L-cysteinyl-glycine|GSH|Reducedglutathione|glutathione|reduced glutathione + H+|h+ + (R)-Lactate|D-Lactate|D-Lactic acid|D-2-Hydroxypropanoic acid|D-2-Hydroxypropionic acid|d-lactate in the unknown or cytosol or extracellular. Metallo-beta-lactamase family protein;Similar to hydroxyacylglutathione hydrolase, but in an organism lacking glutathione biosynthesis(BSU24790), encoded by yqgX [BSU24790] or pksB [BSU17090].
- (R)-S-Lactoylglutathione <=> Glutathione|Reduced glutathione|5-L-Glutamyl-L-cysteinylglycine|N-(N-gamma-L-Glutamyl-L-cysteinyl)glycine|gamma-L-Glutamyl-L-cysteinyl-glycine|GSH|Reducedglutathione|glutathione|reduced glutathione + Methylglyoxal|Pyruvaldehyde|Pyruvic aldehyde|2-Ketopropionaldehyde|2-Oxopropanal|methylglyoxal in the unknown or cytosol or extracellular. Possible glyoxylase family protein (Lactoylglutathione lyase) (EC 4.4.1.5);Glyoxalase family protein(BSU07160);Lactoylglutathione lyase and related lyases(BSU23930);Lactoylglutathione lyase and related lyases(BSU26940);Lactoylglutathione lyase and related lyases(BSU32660);Lactoylglutathione lyase and related lyases(BSU38370), encoded by yetH [BSU07160] or glxA [BSU38370] or yyaH [BSU40860] or yqjC [BSU23930] or yraH [BSU26940] or glxB [BSU32660].
- D-Fructose 1,6-bisphosphate|beta-D-Fructose 1,6-bisphosphate|D-fructose-1,6-bisphosphate|D-fructose 1,6-bisphosphate|D-Fructose1-6-bisphosphate + H2O|Water|HO-|OH-|h2o => D-Fructose6-phosphate + H+|h+ + Orthophosphate|Phosphate|Phosphoric acid|Orthophosphoric acid|phosphate|pi in the unknown or cytosol or extracellular. Fructose-1,6-bisphosphatase, Bacillus type (EC 3.1.3.11);Fructose-1,6-bisphosphatase, GlpX type (EC 3.1.3.11)(BSU37090), encoded by glpX [BSU37090] or fbp [BSU40190].
- Arbutin 6-phosphate|Arbutin-6P|arbutin 6-phosphate + H2O|Water|HO-|OH-|h2o => beta-D-Glucose 6-phosphate|beta-D-glucose 6-phosphate + Hydroquinone; in the unknown or cytosol or extracellular. 6-phospho-beta-glucosidase (EC 3.2.1.86), encoded by licH [BSU38560] or bglA [BSU40110].
- H2O|Water|HO-|OH-|h2o + Salicin 6-phosphate|Salicin-6P|salicin 6-phosphate => Salicyl alcohol|Saligenin|2-Hydroxybenzyl alcohol|2-(Hydroxymethyl)phenol|2-(hydroxymethyl)phenol|salicyl alcohol + beta-D-Glucose 6-phosphate|beta-D-glucose 6-phosphate in the unknown or cytosol or extracellular. 6-phospho-beta-glucosidase (EC 3.2.1.86), encoded by licH [BSU38560] or bglA [BSU40110].
- Acrylamide|2-Propenamide|acrylamide + H2O|Water|HO-|OH-|h2o => NH3|Ammonia|Ammonium|NH4+|NH4plus|nh4+ + Propenoate|Acrylic acid|Acrylate|2-Propenoic acid|Vinylformic acid in the unknown or cytosol or extracellular. Aliphatic amidase amiE (EC 3.5.1.4), encoded by mtnU [BSU13570].
- 5-Hydroxyisourate + H2O|Water|HO-|OH-|h2o => CO2|Carbon dioxide|co2 + (R)(-)-Allantoin|(R)-Allantoin in the unknown or cytosol or extracellular. rxn04132, no gene assigned.
- 5-Hydroxyisourate + H2O|Water|HO-|OH-|h2o => Allantoin|(S)-Allantoin|5-Ureidohydantoin|Glyoxyldiureide|(S)(+)-Allantoin|allantoin + CO2|Carbon dioxide|co2 in the unknown or cytosol or extracellular. rxn04133, no gene assigned.
- Arbutin 6-phosphate|Arbutin-6P|arbutin 6-phosphate + H2O|Water|HO-|OH-|h2o => D-Glucose 6-phosphate|Glucose 6-phosphate|Robison ester|alpha-D-Glucose 6-phosphate|D-Glucose6-phosphate|alpha-D-glucose-6-phosphate|D-glucose-6-phosphate|D-glucose 6-phosphate|glucose-6-phosphate + Hydroquinone; in the unknown or cytosol or extracellular. 6-phospho-beta-glucosidase (EC 3.2.1.86), encoded by bglA [BSU40110].
- Glycerophosphoglycerol + H2O|Water|HO-|OH-|h2o <=> sn-Glycerol 3-phosphate|Glycerophosphoric acid|sn-Gro-1-P|Glycerol-3-phosphate|Glycerol 3-phosphate|Glycerol3-phosphate|glycerol-3-phosphate|glycerol 3-phosphate|GLYC-3-P|D-Glycerol 1-phosphate|Glycerol 1-phosphate|sn-Glycerol 1-phosphate|L-Glycerol 1-phosphate + Glycerol|Glycerin|1,2,3-Trihydroxypropane|1,2,3-Propanetriol|glycerol|GLYC in the unknown or cytosol or extracellular. Glycerophosphodiester phosphodiesterase (Glycerophosphoglycerol) (EC 3.1.4.46), encoded by glpQA [BSU02130] or yhdW [BSU09620] or glpQ [BSU24180].
- ATP|Adenosine 5'-triphosphate|atp + Glycerol|Glycerin|1,2,3-Trihydroxypropane|1,2,3-Propanetriol|glycerol|GLYC => ADP|Adenosine 5'-diphosphate|adp + sn-Glycerol 3-phosphate|Glycerophosphoric acid|sn-Gro-1-P|Glycerol-3-phosphate|Glycerol 3-phosphate|Glycerol3-phosphate|glycerol-3-phosphate|glycerol 3-phosphate|GLYC-3-P|D-Glycerol 1-phosphate|Glycerol 1-phosphate|sn-Glycerol 1-phosphate|L-Glycerol 1-phosphate in the unknown or cytosol or extracellular. Glycerol kinase (EC 2.7.1.30), encoded by glpK [BSU09290].
- 5 H2O|Water|HO-|OH-|h2o + Dextrin => 6 D-Glucose|Grape sugar|alpha-D-Glucose|Dextrose|alpha-D-glucose|D-glucose|Glucose|glucose in the unknown or cytosol or extracellular. Neopullulanase (EC 3.2.1.135), encoded by mdxL [BSU34560].
- H2O|Water|HO-|OH-|h2o + Salicin 6-phosphate|Salicin-6P|salicin 6-phosphate => Salicyl alcohol|Saligenin|2-Hydroxybenzyl alcohol|2-(Hydroxymethyl)phenol|2-(hydroxymethyl)phenol|salicyl alcohol + D-Glucose 6-phosphate|Glucose 6-phosphate|Robison ester|alpha-D-Glucose 6-phosphate|D-Glucose6-phosphate|alpha-D-glucose-6-phosphate|D-glucose-6-phosphate|D-glucose 6-phosphate|glucose-6-phosphate in the unknown or cytosol or extracellular. 6-phospho-beta-glucosidase (EC 3.2.1.86), encoded by bglA [BSU40110].
- ATP|Adenosine 5'-triphosphate|atp + D-Tagatose 6-phosphate|D-tagatose 6-phosphate => ADP|Adenosine 5'-diphosphate|adp + D-Tagatose 1,6-bisphosphate|D-tagatose 1,6-bisphosphate|D-Tagatose 1,6-biphosphate in the unknown or cytosol or extracellular. 1-phosphofructokinase (EC 2.7.1.56)|Tagatose-6-phosphate kinase (EC 2.7.1.144);6-phosphofructokinase (EC 2.7.1.11)(BSU29190), encoded by pfkA [BSU29190] or fruK [BSU14390].
- D-Tagatose 1,6-bisphosphate|D-tagatose 1,6-bisphosphate|D-Tagatose 1,6-biphosphate => Glycerone phosphate|Dihydroxyacetone phosphate|Dihydroxyacetonephosphate|glycerone-phosphate|glycerone phosphate|dihydroxy-acetone-phosphate + (2R)-2-Hydroxy-3-(phosphonooxy)-propanal|D-Glyceraldehyde 3-phosphate|Glyceraldehyde 3-phosphate|Glyceraldehyde3-phosphate|D-glyceraldehyde-3-phosphate|D-glyceraldehyde 3-phosphate|Glyceraldehyde-3-phosphate|glyceraldehyde-3-phosphate in the unknown or cytosol or extracellular. D-Tagatose 1,6-bisphosphate triosephosphate lyase, no gene assigned.
- L-Rhamnulose 1-phosphate <=> Glycerone phosphate|Dihydroxyacetone phosphate|Dihydroxyacetonephosphate|glycerone-phosphate|glycerone phosphate|dihydroxy-acetone-phosphate + (S)-Lactaldehyde|L-Lactaldehyde|L-2-Hydroxypropionaldehyde in the unknown or cytosol or extracellular. Predicted lactaldehyde dehydrogenase (EC 1.2.1.22)|Predicted rhamnulose-1-phosphate aldolase (EC 4.1.2.19), encoded by rhaE [BSU31220].
- D-Fructose 1-phosphate|D-Fructose1-phosphate|D-fructose-1-phosphate|D-fructose 1-phosphate|Fructose 1-phosphate|fructose-1-phosphate <=> Glycerone phosphate|Dihydroxyacetone phosphate|Dihydroxyacetonephosphate|glycerone-phosphate|glycerone phosphate|dihydroxy-acetone-phosphate + D-Glyceraldehyde in the unknown or cytosol or extracellular. Fructose-bisphosphate aldolase class II (EC 4.1.2.13), encoded by fbaA [BSU37120].
- Pyruvate|Pyruvic acid|2-Oxopropanoate|2-Oxopropanoic acid|Pyroracemic acid|pyruvate + L-Serine|L-2-Amino-3-hydroxypropionic acid|L-3-Hydroxy-alanine|L-serine|Serine|l-serine|2-Amino-3-hydroxypropionic acid|3-Hydroxyalanine|serine|DL-Serine <=> L-Alanine|L-2-Aminopropionic acid|L-alpha-Alanine|L-alanine|ALA|l-alanine + Hydroxypyruvate|Hydroxypyruvic acid|3-Hydroxypyruvate|3-Hydroxypyruvic acid|hydroxypyruvate in the unknown or cytosol or extracellular. L-alanine:glyoxylate aminotransferase (EC 2.6.1.44)|Serine--pyruvate aminotransferase (EC 2.6.1.51), encoded by pucG [BSU32520].
- N-Acetylneuraminate|N-Acetylneuraminic acid|5-Acetamido-3,5-dideoxy-D-glycero-D-galacto-2-nonulosonic acid|Neu5Ac <=> N-Acetyl-D-mannosamine|2-Acetamido-2-deoxy-D-mannose + Pyruvate|Pyruvic acid|2-Oxopropanoate|2-Oxopropanoic acid|Pyroracemic acid|pyruvate in the unknown or cytosol or extracellular. D-Mannitol:NAD+ 2-oxidoreductase, no gene assigned.
- N-Acetyl-D-glucosamine|N-Acetylchitosamine|2-Acetamido-2-deoxy-D-glucose|GlcNAc <=> N-Acetyl-D-mannosamine|2-Acetamido-2-deoxy-D-mannose in the unknown or cytosol or extracellular. D-Mannitol:NAD+ 2-oxidoreductase, no gene assigned.
- (R)-Malate|D-Malate|D-Malic acid + NAD+|NAD|Nicotinamide adenine dinucleotide|DPN|Diphosphopyridine nucleotide|Nadide|Nicotinamideadeninedinucleotide|nad => CO2|Carbon dioxide|co2 + NADH|DPNH|Nicotinamide adenine dinucleotide - reduced|Nicotinamideadeninedinucleotide-reduced|nadh + Pyruvate|Pyruvic acid|2-Oxopropanoate|2-Oxopropanoic acid|Pyroracemic acid|pyruvate in the unknown or cytosol or extracellular. D-malic enzyme (EC 1.1.1.83)|Tartrate decarboxylase (EC 4.1.1.73)|Tartrate dehydrogenase (EC 1.1.1.93), encoded by ycsA [BSU04000].
- Dihydrolipoamide|Dihydrothioctamide|dihydrolipoamide|Dihydrolipoamide-E|Enzyme N6-(dihydrolipoyl)lysine + NAD+|NAD|Nicotinamide adenine dinucleotide|DPN|Diphosphopyridine nucleotide|Nadide|Nicotinamideadeninedinucleotide|nad => H+|h+ + Lipoamide|Thioctic acid amide|lipoamide|Lipoamide-E|Enzyme N6-(lipoyl)lysine + NADH|DPNH|Nicotinamide adenine dinucleotide - reduced|Nicotinamideadeninedinucleotide-reduced|nadh in the unknown or cytosol or extracellular. Dihydrolipoamide dehydrogenase of pyruvate dehydrogenase complex (EC 1.8.1.4);Dihydrolipoamide dehydrogenase of branched-chain alpha-keto acid dehydrogenase (EC 1.8.1.4)(BSU24060), encoded by pdhD [BSU14610] or lpdV [BSU24060].
- D-Galacturonate|D-Galacturonic acid|D-galacturonate <=> D-Tagaturonate|D-tagaturonate|D-Tagaturonic acid in the unknown or cytosol or extracellular. Uronate isomerase (EC 5.3.1.12), encoded by uxaC [BSU12300].
- FAD|Flavin adenine dinucleotide|Flavin adenine dinucleotide oxidized|Flavinadeninedinucleotideoxidized|fad + Succinate|Succinic acid|Butanedionic acid|Ethylenesuccinic acid|succinate <=> FADH2|Flavin adenine dinucleotide reduced|Flavinadeninedinucleotidereduced|fadh2 + Fumarate|Fumaric acid|trans-Butenedioic acid|fumarate in the unknown or cytosol or extracellular. Succinate dehydrogenase iron-sulfur protein (EC 1.3.99.1);Succinate dehydrogenase flavoprotein subunit (EC 1.3.99.1)(BSU28440);Succinate dehydrogenase cytochrome b558 subunit(BSU28450), encoded by sdhB [BSU28430] and sdhA [BSU28440] and sdhC [BSU28450].
- UDP-glucose|UDPglucose|UDP-D-glucose|Uridine diphosphate glucose|UDP-alpha-D-glucose|udp-d-glucose <=> UDP-D-galactose|UDP-galactose|UDP-D-galactopyranose|UDPgalactose|udp-galactose in the unknown or cytosol or extracellular. UDP-glucose 4-epimerase (EC 5.1.3.2), encoded by galE [BSU38860].
- ATP|Adenosine 5'-triphosphate|atp + D-Glucose 1-phosphate|alpha-D-Glucose 1-phosphate|Cori ester|D-Glucose alpha-1-phosphate|alpha-D-Glucose-1-phosphate|D-Glucose1-phosphate|alpha-D-glucose-1-phosphate|D-glucose-1-phosphate|D-glucose 1-phosphate => ADP-glucose|Adenosine diphosphoglucose|ADPglucose + Pyrophosphate|Pyrophosphoric acid|Diphosphate|PPi|diphosphate|pyrophosphate in the unknown or cytosol or extracellular. Glucose-1-phosphate adenylyltransferase (EC 2.7.7.27);Glycogen biosynthesis protein GlgD, glucose-1-phosphate adenylyltransferase family(BSU30960), encoded by glgD [BSU30960] and glgC [BSU30970].
- Amylose|Amylose chain|(1,4-alpha-D-Glucosyl)n|(1,4-alpha-D-Glucosyl)n+1|1,4-alpha-D-Glucan|1,4-alpha-D-glucan|(1,4-alpha-D-glucosyl)(n+1)|(1,4-alpha-D-glucosyl)(n)|(1,4-alpha-D-Glucosyl)n-1|4-{(1,4)-alpha-D-Glucosyl}(n-1)-D-glucose <=> Glycogen|glycogen in the unknown or cytosol or extracellular. 1,4-alpha-glucan (glycogen) branching enzyme, Gh-13-type (EC 2.4.1.18), encoded by glgB [BSU30980].
- ATP|Adenosine 5'-triphosphate|atp + D-Ribose|D-ribose => ADP|Adenosine 5'-diphosphate|adp + D-Ribose 5-phosphate|Ribose 5-phosphate|alpha-D-Ribose 5-phosphate|alpha-D-Ribose5-phosphate|D-ribose-5-phosphate|D-ribose 5-phosphate|ribose-5-phosphate in the unknown or cytosol or extracellular. Ribokinase (EC 2.7.1.15), encoded by rbsK [BSU35920].
- ATP|Adenosine 5'-triphosphate|atp + D-Ribulose|D-erythro-2-Pentulose|D-Arabinoketose|D-Arabinulose|D-Riboketose => ADP|Adenosine 5'-diphosphate|adp + D-Ribulose 5-phosphate|D-Ribulose5-phosphate|D-ribulose 5-phosphate in the unknown or cytosol or extracellular. Ribulokinase (EC 2.7.1.16), encoded by araB [BSU28790].
- 2-Dehydro-3-deoxy-D-gluconate|2-dehydro-3-deoxy-D-gluconate|2-keto-3-deoxygluconate + ATP|Adenosine 5'-triphosphate|atp => 2-Dehydro-3-deoxy-6-phospho-D-gluconate|6-Phospho-2-dehydro-3-deoxy-D-gluconate|2-Keto-3-deoxy-6-phosphogluconate|2-Dehydro-3-deoxy-D-gluconate 6-phosphate|2-Dehydro-3-deoxy-D-gluconate6-phosphate|2-keto-3-deoxy-6-phosphogluconate|2-dehydro-3-deoxy-D-gluconate 6-phosphate|2-keto-3-deoxy-6-phospho-gluconate + ADP|Adenosine 5'-diphosphate|adp in the unknown or cytosol or extracellular. 2-dehydro-3-deoxygluconate kinase (EC 2.7.1.45), encoded by kdgK [BSU22110].
- 2-Dehydro-3-deoxy-6-phospho-D-gluconate|6-Phospho-2-dehydro-3-deoxy-D-gluconate|2-Keto-3-deoxy-6-phosphogluconate|2-Dehydro-3-deoxy-D-gluconate 6-phosphate|2-Dehydro-3-deoxy-D-gluconate6-phosphate|2-keto-3-deoxy-6-phosphogluconate|2-dehydro-3-deoxy-D-gluconate 6-phosphate|2-keto-3-deoxy-6-phospho-gluconate => (2R)-2-Hydroxy-3-(phosphonooxy)-propanal|D-Glyceraldehyde 3-phosphate|Glyceraldehyde 3-phosphate|Glyceraldehyde3-phosphate|D-glyceraldehyde-3-phosphate|D-glyceraldehyde 3-phosphate|Glyceraldehyde-3-phosphate|glyceraldehyde-3-phosphate + Pyruvate|Pyruvic acid|2-Oxopropanoate|2-Oxopropanoic acid|Pyroracemic acid|pyruvate in the unknown or cytosol or extracellular. 2-dehydro-3-deoxyphosphogluconate aldolase (EC 4.1.2.14)|4-hydroxy-2-oxoglutarate aldolase (EC 4.1.3.16), encoded by yqaQ [BSU26220].
- ATP|Adenosine 5'-triphosphate|atp + beta-D-Glucose|beta-D-glucose|beta-d-glucose => ADP|Adenosine 5'-diphosphate|adp + beta-D-Glucose 6-phosphate|beta-D-glucose 6-phosphate in the unknown or cytosol or extracellular. Glucokinase (EC 2.7.1.2), encoded by glcK [BSU24850].
- ATP|Adenosine 5'-triphosphate|atp + D-Xylulose|D-threo-Pentulose|D-Lyxulose|D-xylulose => ADP|Adenosine 5'-diphosphate|adp + D-Xylulose 5-phosphate|D-Xylulose5-phosphate|D-xylulose 5-phosphate|D-xylulose-5-phosphate in the unknown or cytosol or extracellular. Xylulose kinase (EC 2.7.1.17), encoded by xylB [BSU17610].
- ATP|Adenosine 5'-triphosphate|atp + Sedoheptulose 7-phosphate|altro-Heptulose 7-phosphate|D-Sedoheptulose 7-phosphate|D-altro-Heptulose 7-phosphate|Sedoheptulose7-phosphate|sedoheptulose 7-phosphate|sedoheptulose-7-phosphate => ADP|Adenosine 5'-diphosphate|adp + D-Sedoheptulose 1,7-bisphosphate|D-altro-Heptulose 1,7-biphosphate in the unknown or cytosol or extracellular. 6-phosphofructokinase (EC 2.7.1.11), encoded by pfkA [BSU29190].
- ATP|Adenosine 5'-triphosphate|atp + L-Xylulose|L-threo-Pentulose|L-Lyxulose => ADP|Adenosine 5'-diphosphate|adp + L-Xylulose 1-phosphate in the unknown or cytosol or extracellular. Rhamnulokinase (EC 2.7.1.5), encoded by rhaB [BSU31200].
- ATP|Adenosine 5'-triphosphate|atp + D-Fructose 1-phosphate|D-Fructose1-phosphate|D-fructose-1-phosphate|D-fructose 1-phosphate|Fructose 1-phosphate|fructose-1-phosphate => ADP|Adenosine 5'-diphosphate|adp + D-Fructose 1,6-bisphosphate|beta-D-Fructose 1,6-bisphosphate|D-fructose-1,6-bisphosphate|D-fructose 1,6-bisphosphate|D-Fructose1-6-bisphosphate in the unknown or cytosol or extracellular. 1-phosphofructokinase (EC 2.7.1.56)|Tagatose-6-phosphate kinase (EC 2.7.1.144), encoded by fruK [BSU14390].
- ATP|Adenosine 5'-triphosphate|atp + Deoxyribose|2-Deoxy-beta-D-erythro-pentose|Thyminose|2-Deoxy-D-ribose|2-Deoxy-D-erythro-pentose => 2-Deoxy-D-ribose 5-phosphate|2-Deoxy-D-ribose5-phosphate|2-deoxy-D-ribose 5-phosphate|deoxyribose-5-phosphate + ADP|Adenosine 5'-diphosphate|adp in the unknown or cytosol or extracellular. Ribokinase (EC 2.7.1.15), encoded by rbsK [BSU35920].
- 2-Deoxy-D-ribose 1-phosphate|2-Deoxy-alpha-D-ribose 1-phosphate|2-Deoxy-D-ribose1-phosphate|2-deoxy-D-ribose 1-phosphate|deoxyribose-1-phosphate <=> 2-Deoxy-D-ribose 5-phosphate|2-Deoxy-D-ribose5-phosphate|2-deoxy-D-ribose 5-phosphate|deoxyribose-5-phosphate in the unknown or cytosol or extracellular. Phosphopentomutase (EC 5.4.2.7), encoded by deoB [BSU23500].
- ATP|Adenosine 5'-triphosphate|atp + L-Rhamnulose => ADP|Adenosine 5'-diphosphate|adp + L-Rhamnulose 1-phosphate in the unknown or cytosol or extracellular. Rhamnulokinase (EC 2.7.1.5), encoded by rhaB [BSU31200].
- UDP-N-acetyl-D-glucosamine|UDP-N-acetylglucosamine|udp-n-acetyl-d-glucosamine <=> UDP-N-acetyl-D-galactosamine in the unknown or cytosol or extracellular. UDP-glucose 4-epimerase (EC 5.1.3.2);UDP-glucuronate 5'-epimerase (EC 5.1.3.12)(BSU30870), encoded by galE [BSU38860] or ytcB [BSU30870].
- D-Xylose|Wood sugar|D-xylose|Xylose|xylose <=> D-Xylulose|D-threo-Pentulose|D-Lyxulose|D-xylulose in the unknown or cytosol or extracellular. Xylose isomerase (EC 5.3.1.5), encoded by xylA [BSU17600].
- D-Xylulose|D-threo-Pentulose|D-Lyxulose|D-xylulose <=> D-Lyxose in the unknown or cytosol or extracellular. D-lyxose isomerase (EC 5.3.1.15), encoded by lyxE [BSU04200].
- D-Altronate|D-altronate|D-altronatete => 2-Dehydro-3-deoxy-D-gluconate|2-dehydro-3-deoxy-D-gluconate|2-keto-3-deoxygluconate + H2O|Water|HO-|OH-|h2o in the unknown or cytosol or extracellular. Altronate hydrolase (EC 4.2.1.7), encoded by uxaA [BSU12390].
- D-Arabinose <=> D-Ribulose|D-erythro-2-Pentulose|D-Arabinoketose|D-Arabinulose|D-Riboketose in the unknown or cytosol or extracellular. D-Arabinose ketol-isomerase, no gene assigned.
- L-Rhamnose|6-Deoxy-L-mannose|L-Mannomethylose <=> L-Rhamnulose in the unknown or cytosol or extracellular. L-rhamnose isomerase (EC 5.3.1.14), encoded by rhaA [BSU31180].
- D-Mannose|Mannose|Seminose|Carubinose|D-mannose|mannose|MANN + Protein N(pi)-phospho-L-histidine|Protein N-pros-phospho-L-histidine|Protein N-pros-phosphohistidine|Protein Npi-phospho-L-histidine => D-Mannose 6-phosphate|D-Mannose6-phosphate|D-mannose-6-phosphate|D-mannose 6-phosphate + Protein histidine|Protein L-histidine|[Protein]-L-histidine in the unknown or cytosol or extracellular. PTS system, mannitol-specific IIA component (EC 2.7.1.69)|PTS system, mannitol-specific IIB component (EC 2.7.1.69)|PTS system, mannitol-specific IIC component (EC 2.7.1.69);Phosphoenolpyruvate-protein phosphotransferase of PTS system (EC 2.7.3.9)(BSU13910);PTS system, mannose-specific IIA component (EC 2.7.1.69)|PTS system, mannose-specific IIB component (EC 2.7.1.69)|PTS system, mannose-specific IIC component (EC 2.7.1.69)(BSU12010), encoded by manP [BSU12010].
- D-Mannose 6-phosphate|D-Mannose6-phosphate|D-mannose-6-phosphate|D-mannose 6-phosphate <=> D-Mannose 1-phosphate|alpha-D-Mannose 1-phosphate|D-Mannose1-phosphate in the unknown or cytosol or extracellular. Phosphomannomutase (EC 5.4.2.8), encoded by lcfB [BSU10270] or (yhfT [BSU10360] and lcfA [BSU28560]).
- D-Glucarate|D-Glucaric acid|L-Gularic acid|d-Saccharic acid|D-Glucosaccharic acid|d-glucarate => 5-Dehydro-4-deoxy-D-glucarate + H2O|Water|HO-|OH-|h2o in the unknown or cytosol or extracellular. Glucarate dehydratase (EC 4.2.1.40), encoded by gudD [BSU02490].
- D-Mannonate|D-mannonate => 2-Dehydro-3-deoxy-D-gluconate|2-dehydro-3-deoxy-D-gluconate|2-keto-3-deoxygluconate + H2O|Water|HO-|OH-|h2o in the unknown or cytosol or extracellular. Mannonate dehydratase (EC 4.2.1.8), encoded by uxuA [BSU12340].
- D-Galactarate|D-Mucic acid|D-Galactaric acid|d-galactarate => 5-Dehydro-4-deoxy-D-glucarate + H2O|Water|HO-|OH-|h2o in the unknown or cytosol or extracellular. D-galactarate dehydratase (EC 4.2.1.42), encoded by garD [BSU02510].
- D-Glucarate|D-Glucaric acid|L-Gularic acid|d-Saccharic acid|D-Glucosaccharic acid|d-glucarate => 2-Dehydro-3-deoxy-D-glucarate + H2O|Water|HO-|OH-|h2o in the unknown or cytosol or extracellular. Glucarate dehydratase (EC 4.2.1.40), encoded by gudD [BSU02490].
- L-alanine-D-glutamate <=> L-alanine-L-glutamate in the unknown or cytosol or extracellular. L-alanine-DL-glutamate epimerase (EC 5.1.1.-, 5.1.1.20), encoded by aeeB [BSU12980].
- UDP-glucuronate|UDPglucuronate|UDP-D-glucuronate|UDP-alpha-D-glucuronate|udp-d-glucuronate <=> UDP-L-iduronate in the unknown or cytosol or extracellular. UDP-glucuronate 5'-epimerase (EC 5.1.3.12), encoded by ytcB [BSU30870].